Shewanella_baltica_S30_bc25_testmultiplegenomes (TheMEMOLab/SalmonMicrobialGenomeAtlas_SMGA): Pyrimidine metabolism
Organism: Shewanella baltica
69 reactions and 36 genes.
The model file names no subsystems; reactions are grouped by the subsystem or pathway that their identifiers have in BiGG, VMH, KEGG or MetaCyc, so a group may be only a fragment of its pathway.

reaction | equation | compartment | EC | gene rule | PMID
R_rxn00107: ATP 2 deoxy 5 hydroxymethylcytidine 5 diphosphate phosphotransferase | ATP + 2do5hmc5dp → ADP + 2do5hmc5tp | cytosol | 2.7.4.6 | Shewanella_baltica_S30_bc25__testmultiplegenomes.RAST.CDS.2424 | -
R_rxn00116: UDP phosphohydrolase | H2O + UDP → 2 H+ + Phosphate + UMP | cytosol | 3.6.1.5, 3.6.1.6 | Shewanella_baltica_S30_bc25__testmultiplegenomes.RAST.CDS.43 | -
R_rxn00119: ATP UMP phosphotransferase | ATP + H+ + UMP ⇌ ADP + UDP | cytosol | 2.7.4.14, 2.7.4.22, 2.7.4.4 | Shewanella_baltica_S30_bc25__testmultiplegenomes.RAST.CDS.3070 | -
R_rxn00708: Uridine 5 monophosphate phosphohydrolase | H2O + UMP → Phosphate + Uridine | cytosol | 3.1.3.5 | (Shewanella_baltica_S30_bc25__testmultiplegenomes.RAST.CDS.2668 or Shewanella_baltica_S30_bc25__testmultiplegenomes.RAST.CDS.1193) or (Shewanella_baltica_S30_bc25__testmultiplegenomes.RAST.CDS.3161 or Shewanella_baltica_S30_bc25__testmultiplegenomes.RAST.CDS.1778) or Shewanella_baltica_S30_bc25__testmultiplegenomes.RAST.CDS.1193 | -
R_rxn00712: UTP uridine 5 phosphotransferase | UTP + Uridine → H+ + UDP + UMP | cytosol | 2.7.1.48 | Shewanella_baltica_S30_bc25__testmultiplegenomes.RAST.CDS.2512 | -
R_rxn00715: ITP uridine 5 phosphotransferase | H+ + UMP + IDP → ITP + Uridine | cytosol | 2.7.1.48 | Shewanella_baltica_S30_bc25__testmultiplegenomes.RAST.CDS.2512 | -
R_rxn00707: ITP cytidine 5 phosphotransferase | Cytidine + ITP ⇌ H+ + CMP + IDP | cytosol | 2.7.1.48 | Shewanella_baltica_S30_bc25__testmultiplegenomes.RAST.CDS.2512 | -
R_rxn00797: Uridine ribohydrolase | H2O + Uridine ⇌ Uracil + D-Ribose | cytosol | 3.2.2.3, 3.2.2.8 | Shewanella_baltica_S30_bc25__testmultiplegenomes.RAST.CDS.739 | -
R_rxn01541: Cytidine ribohydrolase | H2O + Cytidine ⇌ Cytosine + D-Ribose | cytosol | 3.2.2.3, 3.2.2.8 | Shewanella_baltica_S30_bc25__testmultiplegenomes.RAST.CDS.739 | -
R_rxn00362: Cytidine 5 monophosphate phosphoribohydrolase | H2O + CMP ⇌ Cytosine + Alpha-D-Ribose 5-phosphate | cytosol | 3.2.2.10 | Shewanella_baltica_S30_bc25__testmultiplegenomes.RAST.CDS.1335 | -
R_rxn00717: Cytosine aminohydrolase | H2O + H+ + Cytosine → Ammonium + Uracil | cytosol | 3.5.4.1 | Shewanella_baltica_S30_bc25__testmultiplegenomes.RAST.CDS.3241 | -
R_rxn00711: UMP diphosphate phospho alpha D ribosyltransferase | 5-Phospho-alpha-D-ribose 1-diphosphate + Uracil → H+ + Diphosphate + UMP | cytosol | 2.4.2.9 | Shewanella_baltica_S30_bc25__testmultiplegenomes.RAST.CDS.2762 | -
R_rxn01129: dATP uridine 5 phosphotransferase | Uridine + DATP ⇌ H+ + UMP + DADP | cytosol | 2.7.1.48 | Shewanella_baltica_S30_bc25__testmultiplegenomes.RAST.CDS.2512 | -
R_rxn01370: dGTP uridine 5 phosphotransferase | Uridine + DGTP ⇌ H+ + UMP + DGDP | cytosol | 2.7.1.48 | Shewanella_baltica_S30_bc25__testmultiplegenomes.RAST.CDS.2512 | -
R_rxn01674: dCTP uridine 5 phosphotransferase | H+ + UMP + DCDP → Uridine + DCTP | cytosol | 2.7.1.48 | Shewanella_baltica_S30_bc25__testmultiplegenomes.RAST.CDS.2512 | -
R_rxn01672: dCTP aminohydrolase | H2O + H+ + DCTP → Ammonium + DUTP | cytosol | 3.5.4.13 | Shewanella_baltica_S30_bc25__testmultiplegenomes.RAST.CDS.2511 | -
R_rxn01519: dUTP nucleotidohydrolase | H2O + DUTP → 2 H+ + Diphosphate + DUMP | cytosol | 3.6.1.19, 3.6.1.23 | Shewanella_baltica_S30_bc25__testmultiplegenomes.RAST.CDS.4199 | -
R_rxn01517: ATP dUMP phosphotransferase | ATP + H+ + DUMP ⇌ ADP + DUDP | cytosol | 2.7.4.4, 2.7.4.9 | Shewanella_baltica_S30_bc25__testmultiplegenomes.RAST.CDS.2508 | -
R_rxn01678: ATP dUDP phosphotransferase | ATP + DUDP ⇌ ADP + DUTP | cytosol | 2.7.4.6 | Shewanella_baltica_S30_bc25__testmultiplegenomes.RAST.CDS.2424 | -
R_rxn01706: dUTP cytidine 5 phosphotransferase | Cytidine + DUTP ⇌ H+ + CMP + DUDP | cytosol | 2.7.1.48 | Shewanella_baltica_S30_bc25__testmultiplegenomes.RAST.CDS.2512 | -
R_rxn01679: dUTP uridine 5 phosphotransferase | H+ + UMP + DUDP → Uridine + DUTP | cytosol | 2.7.1.48 | Shewanella_baltica_S30_bc25__testmultiplegenomes.RAST.CDS.2512 | -
R_rxn01366: Uridine phosphate alpha D ribosyltransferase | Phosphate + Uridine ⇌ Uracil + Alpha-D-Ribose 1-phosphate | cytosol | 2.4.2.2, 2.4.2.3 | Shewanella_baltica_S30_bc25__testmultiplegenomes.RAST.CDS.4104 | -
R_rxn01799: deoxyuridine orthophosphate 2 deoxy D ribosyltransferase | Phosphate + Deoxyuridine ⇌ Uracil + 2-Deoxy-D-ribose 1-phosphate | cytosol | 2.4.2.1, 2.4.2.23, 2.4.2.3 | Shewanella_baltica_S30_bc25__testmultiplegenomes.RAST.CDS.1106 | -
R_rxn01146: thymidine phosphate deoxy alpha D ribosyltransferase | Phosphate + Thymidine ⇌ Thymine + 2-Deoxy-D-ribose 1-phosphate | cytosol | 2.4.2.2, 2.4.2.4 | Shewanella_baltica_S30_bc25__testmultiplegenomes.RAST.CDS.1104 | -
R_rxn01516: dTTP uridine 5 phosphotransferase | Uridine + DTTP → H+ + UMP + DTDP | cytosol | 2.7.1.48 | Shewanella_baltica_S30_bc25__testmultiplegenomes.RAST.CDS.2512 | -
R_rxn01513: ATP dTMP phosphotransferase | ATP + H+ + DTMP ⇌ ADP + DTDP | cytosol | 2.7.4.12, 2.7.4.13, 2.7.4.9 | Shewanella_baltica_S30_bc25__testmultiplegenomes.RAST.CDS.2508 | -
R_rxn01520: 5 10 Methylenetetrahydrofolate dUMP C methyltransferase | 5,10-Methylenetetrahydrofolate + DUMP → 7,8-Dihydrofolate + DTMP | cytosol | 2.1.1.45 | Shewanella_baltica_S30_bc25__testmultiplegenomes.RAST.CDS.3318 | -
R_rxn01145: Thymidylate 5 phosphohydrolase | H2O + DTMP → Phosphate + Thymidine | cytosol | 3.1.3.35, 3.1.3.5 | (Shewanella_baltica_S30_bc25__testmultiplegenomes.RAST.CDS.2668 or Shewanella_baltica_S30_bc25__testmultiplegenomes.RAST.CDS.1193) or (Shewanella_baltica_S30_bc25__testmultiplegenomes.RAST.CDS.1778 or Shewanella_baltica_S30_bc25__testmultiplegenomes.RAST.CDS.3161) or Shewanella_baltica_S30_bc25__testmultiplegenomes.RAST.CDS.1193 | -
R_rxn01143: ATP thymidine 5 phosphotransferase | ATP + Thymidine → H+ + ADP + DTMP | cytosol | 2.7.1.21 | Shewanella_baltica_S30_bc25__testmultiplegenomes.RAST.CDS.1496 | -
R_rxn01521: 2 Deoxyuridine 5 monophosphate phosphohydrolase | H2O + DUMP → Phosphate + Deoxyuridine | cytosol | 3.1.3.5 | Shewanella_baltica_S30_bc25__testmultiplegenomes.RAST.CDS.1193 or Shewanella_baltica_S30_bc25__testmultiplegenomes.RAST.CDS.1193 or (Shewanella_baltica_S30_bc25__testmultiplegenomes.RAST.CDS.3161 or Shewanella_baltica_S30_bc25__testmultiplegenomes.RAST.CDS.1778) or (Shewanella_baltica_S30_bc25__testmultiplegenomes.RAST.CDS.1193 or Shewanella_baltica_S30_bc25__testmultiplegenomes.RAST.CDS.2668) | -
R_rxn01518: ATP deoxyuridine 5 phosphotransferase | ATP + Deoxyuridine → H+ + ADP + DUMP | cytosol | 2.7.1.21 | Shewanella_baltica_S30_bc25__testmultiplegenomes.RAST.CDS.1496 | -
R_rxn01673: ATP dCDP phosphotransferase | ATP + DCDP ⇌ ADP + DCTP | cytosol | 2.7.4.6 | Shewanella_baltica_S30_bc25__testmultiplegenomes.RAST.CDS.2424 | -
R_rxn01705: dCTP cytidine 5 phosphotransferase | Cytidine + DCTP ⇌ H+ + CMP + DCDP | cytosol | 2.7.1.48 | Shewanella_baltica_S30_bc25__testmultiplegenomes.RAST.CDS.2512 | -
R_rxn01219: ATP dCMP phosphotransferase | ATP + H+ + DCMP ⇌ ADP + DCDP | cytosol | 2.7.4.14, 2.7.4.25 | Shewanella_baltica_S30_bc25__testmultiplegenomes.RAST.CDS.2315 | -
R_rxn00212: UDP glucose glucophosphohydrolase | H2O + UDPglucose → 2 H+ + UMP + D-Glucose 1-phosphate | cytosol | 3.6.1.45, 3.6.1.8, 3.6.1.9 | Shewanella_baltica_S30_bc25__testmultiplegenomes.RAST.CDS.1778 | -
R_rxn00363: Cytidine 5 monophosphate phosphohydrolase | H2O + CMP → Phosphate + Cytidine | cytosol | 3.1.3.5, 3.1.3.91 | (Shewanella_baltica_S30_bc25__testmultiplegenomes.RAST.CDS.1193 or Shewanella_baltica_S30_bc25__testmultiplegenomes.RAST.CDS.2668) or (Shewanella_baltica_S30_bc25__testmultiplegenomes.RAST.CDS.3161 or Shewanella_baltica_S30_bc25__testmultiplegenomes.RAST.CDS.1778) or Shewanella_baltica_S30_bc25__testmultiplegenomes.RAST.CDS.1193 | -
R_rxn00365: ATP cytidine 5 phosphotransferase | ATP + Cytidine → H+ + ADP + CMP | cytosol | 2.7.1.-, 2.7.1.213, 2.7.1.48 | Shewanella_baltica_S30_bc25__testmultiplegenomes.RAST.CDS.2512 | -
R_rxn00368: UTP cytidine 5 phosphotransferase | UTP + Cytidine → H+ + UDP + CMP | cytosol | 2.7.1.48 | Shewanella_baltica_S30_bc25__testmultiplegenomes.RAST.CDS.2512 | -
R_rxn00369: GTP cytidine 5 phosphotransferase | GTP + Cytidine → H+ + GDP + CMP | cytosol | 2.7.1.-, 2.7.1.48 | Shewanella_baltica_S30_bc25__testmultiplegenomes.RAST.CDS.2512 | -
R_rxn01128: dATP cytidine 5 phosphotransferase | Cytidine + DATP → H+ + CMP + DADP | cytosol | 2.7.1.48 | Shewanella_baltica_S30_bc25__testmultiplegenomes.RAST.CDS.2512 | -
R_rxn01368: Cytidine aminohydrolase | H2O + H+ + Cytidine → Ammonium + Uridine | cytosol | 3.5.4.5 | Shewanella_baltica_S30_bc25__testmultiplegenomes.RAST.CDS.2815 | -
R_rxn01510: dGTP cytidine 5 phosphotransferase | Cytidine + DGTP → H+ + CMP + DGDP | cytosol | 2.7.1.48 | Shewanella_baltica_S30_bc25__testmultiplegenomes.RAST.CDS.2512 | -
R_rxn01515: dTTP cytidine 5 phosphotransferase | Cytidine + DTTP → H+ + CMP + DTDP | cytosol | 2.7.1.48 | Shewanella_baltica_S30_bc25__testmultiplegenomes.RAST.CDS.2512 | -
R_rxn00364: ATP CMP phosphotransferase | ATP + H+ + CMP ⇌ ADP + CDP | cytosol | 2.7.4.14, 2.7.4.25 | Shewanella_baltica_S30_bc25__testmultiplegenomes.RAST.CDS.2315 | -
R_rxn00366: CDP phosphohydrolase | H2O + CDP → 2 H+ + Phosphate + CMP | cytosol | 3.6.1.5, 3.6.1.6 | Shewanella_baltica_S30_bc25__testmultiplegenomes.RAST.CDS.43 | -
R_rxn06076: 2 Deoxycytidine diphosphate oxidized thioredoxin 2 oxidoreductase | CDP + Reduced thioredoxin → H2O + DCDP + Oxidized thioredoxin | cytosol | 1.17.4.1 | Shewanella_baltica_S30_bc25__testmultiplegenomes.RAST.CDS.2328 or Shewanella_baltica_S30_bc25__testmultiplegenomes.RAST.CDS.2327 | -
R_rxn00414: hydrogen carbonate L glutamine amido ligase ADP forming carbamate phosphorylating | 2 ATP + H2O + L-Glutamine + Bicarbonate → 2 H+ + 2 ADP + Phosphate + L-Glutamate + Carbamoyl phosphate | cytosol | 6.3.5.5 | Shewanella_baltica_S30_bc25__testmultiplegenomes.RAST.CDS.1014 and Shewanella_baltica_S30_bc25__testmultiplegenomes.RAST.CDS.1013 | -
R_rxn01018: carbamoyl phosphate L aspartate carbamoyltransferase | Carbamoyl phosphate + L-Aspartate → H+ + Phosphate + N-Carbamoyl-L-aspartate | cytosol | 2.1.3.2 | Shewanella_baltica_S30_bc25__testmultiplegenomes.RAST.CDS.3345 | -
R_rxn01465: S dihydroorotate amidohydrolase | H2O + dhor_S ⇌ H+ + N-Carbamoyl-L-aspartate | cytosol | 3.5.2.3 | Shewanella_baltica_S30_bc25__testmultiplegenomes.RAST.CDS.3568 | -
R_rxn00714: P1 P4 bis5 uridyl tetraphosphate uridylohydrolase | H2O + up4g → H+ + UMP + UTP | cytosol | 3.6.1.17 | Shewanella_baltica_S30_bc25__testmultiplegenomes.RAST.CDS.2702 | -
R_rxn00117: ATP UDP phosphotransferase | ADP + UTP → ATP + UDP | cytosol | 2.7.4.6 | Shewanella_baltica_S30_bc25__testmultiplegenomes.RAST.CDS.2424 | -
R_rxn00410: UTP ammonia ligase ADP forming | ATP + Ammonium + UTP → 2 H+ + ADP + Phosphate + CTP | cytosol | 6.3.4.2 | Shewanella_baltica_S30_bc25__testmultiplegenomes.RAST.CDS.1187 | -
R_rxn00367: CTP diphosphohydrolase diphosphate forming | H2O + CTP → 2 H+ + Diphosphate + CMP | cytosol | 3.6.1.-, 3.6.1.65, 3.6.1.8 | Shewanella_baltica_S30_bc25__testmultiplegenomes.RAST.CDS.1186 | -
R_rxn00407: CTP aminohydrolase | H2O + H+ + CTP → Ammonium + UTP | cytosol | 3.5.4.13 | Shewanella_baltica_S30_bc25__testmultiplegenomes.RAST.CDS.2511 | -
R_rxn00412: UTP L glutamine amido ligase ADP forming | ATP + H2O + L-Glutamine + UTP → 2 H+ + ADP + Phosphate + L-Glutamate + CTP | cytosol | 6.3.4.2 | Shewanella_baltica_S30_bc25__testmultiplegenomes.RAST.CDS.1187 | -
R_rxn00409: ATP CDP phosphotransferase | ADP + CTP → ATP + CDP | cytosol | 2.7.4.6 | Shewanella_baltica_S30_bc25__testmultiplegenomes.RAST.CDS.2424 | -
R_rxn05235: 2 Deoxyuridine 5 triphosphate oxydized thioredoxin 2 oxidoreductase | CTP + Reduced thioredoxin → H2O + DCTP + Oxidized thioredoxin | cytosol | 1.17.4.2 | Shewanella_baltica_S30_bc25__testmultiplegenomes.RAST.CDS.2847 | -
R_rxn00463: Uridine triphosphate pyrophosphohydrolase | H2O + UTP → 2 H+ + Diphosphate + UMP | cytosol | 3.6.1.19, 3.6.1.8 | Shewanella_baltica_S30_bc25__testmultiplegenomes.RAST.CDS.1186 | -
R_rxn05236: 2 Deoxyuridine 5 triphosphate oxydized thioredoxin 2 oxidoreductase | UTP + Reduced thioredoxin → H2O + DUTP + Oxidized thioredoxin | cytosol | 1.17.4.2 | Shewanella_baltica_S30_bc25__testmultiplegenomes.RAST.CDS.2847 | -
R_rxn01025: 5 Methylcytosine aminohydrolase | H2O + H+ + 5mtc → Ammonium + Thymine | cytosol | 3.5.4.1 | Shewanella_baltica_S30_bc25__testmultiplegenomes.RAST.CDS.3241 | -
R_rxn01218: 2 Deoxycytidine 5 monophosphate phosphohydrolase | H2O + DCMP → Phosphate + Deoxycytidine | cytosol | 3.1.3.-, 3.1.3.5 | Shewanella_baltica_S30_bc25__testmultiplegenomes.RAST.CDS.1193 or (Shewanella_baltica_S30_bc25__testmultiplegenomes.RAST.CDS.1778 or Shewanella_baltica_S30_bc25__testmultiplegenomes.RAST.CDS.3161) or (Shewanella_baltica_S30_bc25__testmultiplegenomes.RAST.CDS.2668 or Shewanella_baltica_S30_bc25__testmultiplegenomes.RAST.CDS.1193) | -
R_rxn01800: Deoxycytidine aminohydrolase | H2O + H+ + Deoxycytidine → Ammonium + Deoxyuridine | cytosol | 3.5.4.14, 3.5.4.5 | Shewanella_baltica_S30_bc25__testmultiplegenomes.RAST.CDS.2815 | -
R_rxn01362: Orotidine 5 phosphate diphosphate phospho alpha D ribosyl transferase | 5-Phospho-alpha-D-ribose 1-diphosphate + Orotate → H+ + Diphosphate + Orotidine 5'-phosphate | cytosol | 2.4.2.10 | Shewanella_baltica_S30_bc25__testmultiplegenomes.RAST.CDS.4203 | -
R_rxn00710: orotidine 5 phosphate carboxy lyase UMP forming | H+ + Orotidine 5'-phosphate → CO2 + UMP | cytosol | 4.1.1.23 | Shewanella_baltica_S30_bc25__testmultiplegenomes.RAST.CDS.2310 | -
R_rxn01512: ATP dTDP phosphotransferase | ADP + DTTP → ATP + DTDP | cytosol | 2.7.4.6 | Shewanella_baltica_S30_bc25__testmultiplegenomes.RAST.CDS.2424 | -
R_rxn02522: 2 3 Cyclic UMP 3 nucleotidohydrolase | H2O + 2',3'-Cyclic UMP → H+ + 3 UMP | cytosol | 3.1.4.16 | Shewanella_baltica_S30_bc25__testmultiplegenomes.RAST.CDS.1723 | -
R_rxn02762: 2 3 Cyclic CMP 3 nucleotidohydrolase | H2O + 2',3'-Cyclic CMP → H+ + 3 CMP | cytosol | 3.1.4.16 | Shewanella_baltica_S30_bc25__testmultiplegenomes.RAST.CDS.1723 | -
R_rxn05289: NADPH oxidized thioredoxin oxidoreductase | Nicotinamide adenine dinucleotide phosphate + Reduced thioredoxin → H+ + Nicotinamide adenine dinucleotide phosphate - reduced + Oxidized thioredoxin | cytosol | 1.6.4.5, 1.8.1.9 | Shewanella_baltica_S30_bc25__testmultiplegenomes.RAST.CDS.2243 | -
R_rxn06075: 2 Deoxyuridine 5 diphosphate oxidized thioredoxin 2 oxidoreductase | UDP + Reduced thioredoxin → H2O + DUDP + Oxidized thioredoxin | cytosol | 1.17.4.1 | Shewanella_baltica_S30_bc25__testmultiplegenomes.RAST.CDS.2328 or Shewanella_baltica_S30_bc25__testmultiplegenomes.RAST.CDS.2327 | -